One subsystem of BC (cumbof/muODE), a genome-scale metabolic model of an organism or community that the file does not name: 5 reactions and 4 genes.

1. D-glucose-6-phosphate aldose-ketose-isomerase, EC 5.3.1.9
   D-glucose-6-phosphate <=> D-fructose-6-phosphate  (cytosol)
   Genes: CP022412_2_1379 or CP022412_2_3619 or CP022412_2_736
   KEGG R00771; MetaNetX MNXR106678

2. beta-D-Glucose 6-phosphate ketol-isomerase, EC 5.3.1.9
   beta-D-Glucose 6-phosphate <=> D-fructose-6-phosphate  (cytosol)
   Genes: CP022412_2_1379 or CP022412_2_3619 or CP022412_2_736

3. ATP:D-mannose 6-phosphotransferase, EC 2.7.1.1, 2.7.1.2
   ATP + D-Mannose => H+ + ADP + D-mannose-6-phosphate  (cytosol)
   Genes: CP022412_2_220
   KEGG R01326; MetaNetX MNXR95795

4. alpha-D-Glucose 6-phosphate ketol-isomerase, EC 5.3.1.9
   D-glucose-6-phosphate <=> beta-D-Glucose 6-phosphate  (cytosol)
   Genes: CP022412_2_1379 or CP022412_2_3619 or CP022412_2_736

5. alpha-D-Glucose 6-phosphate ketol-isomerase, EC 5.3.1.9
   6-O-phosphonato-alpha-D-glucopyranose <=> 6-O-phosphonato-beta-D-fructofuranose  (cytosol)
   Genes: CP022412_2_1379 or CP022412_2_3619 or CP022412_2_736

Subsystem: 1,5-anhydrofructose degradation